One subsystem of Path2Models BMID000000141964, a genome-scale metabolic model of Cyanothece sp. (strain PCC 8802): 26 reactions and 50 genes.
The model assigns no subsystems; reactions are grouped by the KEGG pathway of their KEGG reaction, so a group may be only a fragment of its pathway. Arrows are two-way because the pipeline did not curate directions.

1. 10-Formyltetrahydrofolate:L-methionyl-tRNA N-formyltransferase, EC 2.1.2.9
   (6S)-5,6,7,8-tetrahydrofolate + N-formylmethionyl-tRNA(fMet) <=> 10-formyltetrahydrofolate(2-) + Met-tRNA(Met)  (intracellular)
   Genes: Cyan8802_1572

2. L-Methionine:tRNAMet ligase (AMP-forming), EC 6.1.1.10
   H(+) + diphosphate(3-) + AMP + Met-tRNA(Met) <=> ATP + L-methionine zwitterion + tRNA(Met)  (intracellular)
   Genes: Cyan8802_4034 or MetaCyc_GJC3_4083_MONOMER

3. L-Cysteine:tRNA(Cys) ligase (AMP-forming), EC 6.1.1.16
   H(+) + ATP + L-cysteine zwitterion + tRNA(Cys) <=> diphosphate(3-) + AMP + L-cysteinyl-tRNA(Cys)  (intracellular)
   Genes: Cyan8802_0471 or MetaCyc_GJC3_474_MONOMER

4. L-glutamate:tRNA(Glu) ligase (AMP-forming), EC 6.1.1.17, 6.1.1.24
   ATP + L-glutamate + tRNA(Glu) <=> diphosphate(3-) + AMP + L-glutamyl-tRNA(Glu)  (intracellular)
   Genes: Cyan8802_2361 or MetaCyc_GJC3_2378_MONOMER

5. Glu-tRNA(Gln):L-glutamine amido-ligase(ADP-forming), EC 6.3.5.7
   H2O + ATP + L-glutamine zwitterion + L-glutamyl-tRNA(Glu) <=> 2 H(+) + ADP + L-glutamate + Gln-tRNA(Gln) + phosphate  (intracellular)
   Genes: Cyan8802_1188 or Cyan8802_2214 or Cyan8802_2615 or MetaCyc_GJC3_1196_MONOMER or MetaCyc_GJC3_2229_MONOMER or MetaCyc_GJC3_2638_MONOMER

6. L-Glutamine:tRNA(Gln) ligase (AMP-forming), EC 6.1.1.18
   H(+) + diphosphate(3-) + AMP + Gln-tRNA(Gln) <=> ATP + L-glutamine zwitterion + tRNA(Gln)  (intracellular)

7. Asp-tRNA(Asn):L-glutamine amido-ligase (ADP-forming), EC 6.3.5.6
   H2O + ATP + L-glutamine zwitterion + L-aspartyl-tRNA(Asn) <=> 2 H(+) + ADP + L-glutamate + Asn-tRNA(Asn) + phosphate  (intracellular)
   Genes: Cyan8802_1188 or Cyan8802_2214 or Cyan8802_2615 or MetaCyc_GJC3_2229_MONOMER

8. L-Asparagine:tRNA(Asn) ligase (AMP-forming), EC 6.1.1.22
   H(+) + diphosphate(3-) + AMP + Asn-tRNA(Asn) <=> L-asparagine zwitterion + ATP + tRNA(Asn)  (intracellular)
   Genes: Cyan8802_2948 or MetaCyc_GJC3_2973_MONOMER

9. L-Aspartate:tRNAAsp ligase (AMP-forming), EC 6.1.1.-, 6.1.1.23
   ATP + L-aspartate(1-) + tRNA(Asn) <=> diphosphate(3-) + AMP + L-aspartyl-tRNA(Asn)  (intracellular)
   Genes: MetaCyc_GJC3_2973_MONOMER

10. L-Aspartate:tRNA(Asp) ligase (AMP-forming), EC 6.1.1.12, 6.1.1.23
   ATP + L-aspartate(1-) + tRNA(Asp) <=> diphosphate(3-) + AMP + L-aspartyl-tRNA(Asn)  (intracellular)
   Genes: Cyan8802_1847 or MetaCyc_GJC3_1859_MONOMER

11. L-Isoleucine:tRNA(Ile) ligase (AMP-forming), EC 6.1.1.5
   H(+) + diphosphate(3-) + AMP + L-isoleucyl-tRNA(Ile) <=> L-isoleucine zwitterion + ATP + tRNA(Ile)  (intracellular)
   Genes: Cyan8802_3396 or MetaCyc_GJC3_3429_MONOMER

12. L-Histidine:tRNA(His) ligase (AMP-forming), EC 6.1.1.21
   H(+) + diphosphate(3-) + AMP + L-histidyl-tRNA(His) <=> L-histidine zwitterion + ATP + tRNA(His)  (intracellular)
   Genes: Cyan8802_1211 or MetaCyc_GJC3_1219_MONOMER or MetaCyc_GJC3_1393_MONOMER

13. L-Phenylalanine:tRNA(Ala) ligase (AMP-forming), EC 6.1.1.20
   H(+) + diphosphate(3-) + AMP + L-phenylalanyl-tRNA(Phe) <=> ATP + tRNA(Phe) + L-phenylalanine  (intracellular)
   Genes: Cyan8802_2477 or Cyan8802_3264 or MetaCyc_GJC3_3297_MONOMER or MetaCyc_GJC3_2499_MONOMER

14. L-Arginine:tRNA(Arg) ligase (AMP-forming), EC 6.1.1.19
   2 H(+) + diphosphate(3-) + AMP + Arg-tRNA(Arg) <=> ATP + L-argininium(1+) + tRNA(Arg)  (intracellular)
   Genes: Cyan8802_0542 or MetaCyc_GJC3_545_MONOMER

15. glycine:tRNA(Gly) ligase (AMP-forming), EC 6.1.1.14
   H(+) + diphosphate(3-) + AMP + glycyl-tRNA(Gly) <=> glycine + ATP + tRNA(Gly)  (intracellular)
   Genes: Cyan8802_2388 or Cyan8802_2690 or MetaCyc_GJC3_2405_MONOMER or MetaCyc_GJC3_2713_MONOMER

16. L-Serine:tRNA(Ser) ligase (AMP-forming), EC 6.1.1.11
   H(+) + diphosphate(3-) + AMP + L-seryl-tRNA(Ser) <=> ATP + L-serine + tRNA(Ser)  (intracellular)
   Genes: Cyan8802_2932 or MetaCyc_GJC3_2957_MONOMER

17. L-serine:tRNASec ligase (AMP-forming), EC 6.1.1.11
   H(+) + ATP + L-serine + tRNA(Sec) <=> diphosphate(3-) + AMP + L-seryl-tRNA(Sec)  (intracellular)
   Genes: Cyan8802_2932 or MetaCyc_GJC3_2957_MONOMER

18. L-Valine:tRNAVal ligase (AMP-forming), EC 6.1.1.9
   H(+) + diphosphate(3-) + AMP + L-valyl-tRNA(Val) <=> L-valine zwitterion + ATP + tRNA(Val)  (intracellular)
   Genes: Cyan8802_0705 or MetaCyc_GJC3_708_MONOMER

19. L-Alanine:tRNA(Ala) ligase (AMP-forming), EC 6.1.1.7
   H(+) + diphosphate(3-) + AMP + Ala-tRNA(Ala) <=> ATP + L-alanine zwitterion + tRNA(Ala)  (intracellular)
   Genes: Cyan8802_1452 or MetaCyc_GJC3_1461_MONOMER

20. L-Lysine:tRNALys ligase (AMP-forming), EC 6.1.1.6
   H(+) + ATP + L-lysinium(1+) + MNXM95609 <=> diphosphate(3-) + AMP + L-lysyl-tRNA(Lys)  (intracellular)
   Genes: Cyan8802_0883 or MetaCyc_GJC3_888_MONOMER

21. L-Leucine:tRNA(Leu) ligase (AMP-forming), EC 6.1.1.4
   H(+) + diphosphate(3-) + AMP + Leu-tRNA(Leu) <=> L-leucine zwitterion + ATP + tRNA(Leu)  (intracellular)
   Genes: Cyan8802_2882 or MetaCyc_GJC3_2906_MONOMER

22. L-Threonine:tRNA(Thr) ligase (AMP-forming), EC 6.1.1.3
   H(+) + diphosphate(3-) + AMP + L-threonyl-tRNA(Thr) <=> L-threonine zwitterion + ATP + tRNA(Thr)  (intracellular)
   Genes: Cyan8802_0760 or MetaCyc_GJC3_764_MONOMER

23. L-Tryptophan -tRNA(Trp) ligase (AMP-forming), EC 6.1.1.2
   H(+) + diphosphate(3-) + AMP + L-tryptophyl-tRNA(Trp) <=> ATP + tRNA(Trp) + L-tryptophan zwitterion  (intracellular)
   Genes: Cyan8802_2075 or MetaCyc_GJC3_2088_MONOMER

24. L-Tyrosine:tRNA(Tyr) ligase (AMP-forming), EC 6.1.1.1
   H(+) + diphosphate(3-) + AMP + L-tyrosyl-tRNA(Tyr) <=> ATP + L-tyrosine zwitterion + tRNA(Tyr)  (intracellular)
   Genes: Cyan8802_3195 or MetaCyc_GJC3_3227_MONOMER

25. L-proline:tRNA(Pro) ligase (AMP-forming), EC 6.1.1.15
   H(+) + diphosphate(3-) + AMP + L-prolyl-tRNA(Pro) <=> L-proline + ATP + tRNA(Pro)  (intracellular)
   Genes: Cyan8802_2560 or MetaCyc_GJC3_2583_MONOMER

26. L-Glutamate:tRNA(Gln) ligase (AMP-forming), EC 6.1.1.24
   H(+) + ATP + tRNA(Gln) + L-glutamate <=> diphosphate(3-) + AMP + L-glutamyl-tRNA(Glu)  (intracellular)
   Genes: MetaCyc_GJC3_2378_MONOMER

Genes: Cyan8802_1572, Cyan8802_2361, MetaCyc_GJC3_2378_MONOMER, Cyan8802_3396, MetaCyc_GJC3_3429_MONOMER, Cyan8802_2948, MetaCyc_GJC3_2973_MONOMER, Cyan8802_1211, MetaCyc_GJC3_1219_MONOMER, MetaCyc_GJC3_1393_MONOMER, Cyan8802_2477, Cyan8802_3264, MetaCyc_GJC3_3297_MONOMER, MetaCyc_GJC3_2499_MONOMER, Cyan8802_0542, MetaCyc_GJC3_545_MONOMER, Cyan8802_0471, MetaCyc_GJC3_474_MONOMER, Cyan8802_2388, Cyan8802_2690, MetaCyc_GJC3_2405_MONOMER, MetaCyc_GJC3_2713_MONOMER, Cyan8802_1847, MetaCyc_GJC3_1859_MONOMER, Cyan8802_2932, MetaCyc_GJC3_2957_MONOMER, Cyan8802_4034, MetaCyc_GJC3_4083_MONOMER, Cyan8802_0705, MetaCyc_GJC3_708_MONOMER, Cyan8802_1452, MetaCyc_GJC3_1461_MONOMER, Cyan8802_0883, MetaCyc_GJC3_888_MONOMER, Cyan8802_2882, MetaCyc_GJC3_2906_MONOMER, Cyan8802_0760, MetaCyc_GJC3_764_MONOMER, Cyan8802_2075, MetaCyc_GJC3_2088_MONOMER, Cyan8802_3195, MetaCyc_GJC3_3227_MONOMER, Cyan8802_2560, MetaCyc_GJC3_2583_MONOMER, Cyan8802_1188, Cyan8802_2214, Cyan8802_2615, MetaCyc_GJC3_1196_MONOMER, MetaCyc_GJC3_2229_MONOMER, MetaCyc_GJC3_2638_MONOMER

Subsystem: Aminoacyl-tRNA biosynthesis